Tyrosine metabolism in Clostridium pasteurianum DSM 525 ATCC 6013
Subsystem of AGORA2 Clostridium pasteurianum DSM 525 ATCC 6013, a genome-scale metabolic model of Clostridium pasteurianum DSM 525 ATCC 6013, version 2.01. It holds 3 reactions and 13 genes.

reaction | equation | compartment | EC | gene rule | PMID
PPND: prephenate dehydrogenase | NAD+ + Prephenate -> 3-(4-hydroxyphenyl)pyruvate + CO2 + NADH | cytosol | 1.3.1.12 | F502_RS17595 | -
TYRTA: Tyrosine Transaminase | 2-Oxoglutarate + L-tyrosine <-> 3-(4-hydroxyphenyl)pyruvate + L-glutamate | cytosol | 2.6.1.1, 2.6.1.5, 2.6.1.57, 2.6.1.9 | (F502_RS14320 or F502_RS13075 or F502_RS10595 or F502_RS15485 or F502_RS09860 or F502_RS15405 or F502_RS04195 or F502_RS06685 or F502_RS06825 or F502_RS04635) or F502_RS06685 or (F502_RS14475 and (F502_RS14475 or F502_RS15220)) | -
PPND2: PrephenateNADP+ oxidoreductase(decarboxylating) | NADP+ + Prephenate -> 3-(4-hydroxyphenyl)pyruvate + CO2 + NADPH | cytosol | 1.3.1.13 | F502_RS17595 | -